reconC (resendislab/Modeling_Heterogeneity_Cancer_Metabolism_MICOM): Purine synthesis
Organism: Homo sapiens
8 reactions and 5 genes.

- SAICAR(4-) => fumarate(2-) + 5-amino-1-(5-phospho-D-ribosyl)imidazole-4-carboxamide(2-) in the cytoplasm. adenylosuccinate lyase (EC 4.3.2.2), encoded by ADSL. PMID 1302001, 2004782.
- 10-formyltetrahydrofolate(2-) + 5-amino-1-(5-phospho-D-ribosyl)imidazole-4-carboxamide(2-) <=> 5-formamido-1-(5-phospho-D-ribosyl)imidazole-4-carboxamide(2-) + (6S)-5,6,7,8-tetrahydrofolate(2-) in the cytoplasm. phosphoribosylaminoimidazolecarboxamide formyltransferase (EC 2.1.2.3), encoded by ATIC. PMID 11948179, 14966129, 9378707.
- H2O + IMP(2-) <=> 5-formamido-1-(5-phospho-D-ribosyl)imidazole-4-carboxamide(2-) in the cytoplasm. IMP cyclohydrolase (EC 3.5.4.10), encoded by ATIC. PMID 11948179, 14966129, 9378707.
- 10-formyltetrahydrofolate(2-) + N(1)-(5-phospho-D-ribosyl)glycinamide(1-) <=> H+ + (6S)-5,6,7,8-tetrahydrofolate(2-) + N(2)-formyl-N(1)-(5-phospho-D-ribosyl)glycinamide(2-) in the cytoplasm. phosphoribosylglycinamide formyltransferase (EC 2.1.2.2), encoded by GART. PMID 12450384, 2183217, 9328467, 9473452.
- H2O + ATP(4-) + L-glutamine + N(2)-formyl-N(1)-(5-phospho-D-ribosyl)glycinamide(2-) => ADP(3-) + H+ + phosphate + L-glutamate(1-) + 2-formamido-N(1)-(5-O-phosphonato-D-ribosyl)acetamidine in the cytoplasm. phosphoribosylformylglycinamidine synthase (EC 6.3.5.3), encoded by PFAS.
- ATP(4-) + glycine + 5-phospho-beta-D-ribosylaminium(1-) <=> ADP(3-) + H+ + phosphate + N(1)-(5-phospho-D-ribosyl)glycinamide(1-) in the cytoplasm. phosphoribosylglycinamide synthase (EC 6.3.4.13), encoded by GART.
- ATP(4-) + 2-formamido-N(1)-(5-O-phosphonato-D-ribosyl)acetamidine <=> ADP(3-) + 2 H+ + phosphate + 5-amino-1-(5-phosphonato-D-ribosyl)imidazol-3-ium in the cytoplasm. 2-(Formamido)-N1-(5-phosphoribosyl)acetamidine cyclo-ligase (ADP-forming) Purine metabolism EC:6.3.3.1, encoded by GART. PMID 4084560.
- H2O + 5-O-phosphonato-alpha-D-ribofuranosyl diphosphate(5-) + L-glutamine => L-glutamate(1-) + diphosphate(3-) + 5-phospho-beta-D-ribosylaminium(1-) in the cytoplasm. glutamine phosphoribosyldiphosphate amidotransferase (EC 2.4.2.14), encoded by PPAT. PMID 8106516, 8380692, 9108165.